KBase model GCF_001421015.1: Butanoate metabolism
Organism: Paenibacillus bovis
3 reactions and 5 genes.
The model file names no subsystems; reactions are grouped by the subsystem or pathway that their identifiers have in BiGG, VMH, KEGG or MetaCyc, so a group may be only a fragment of its pathway.

reaction | equation | compartment | EC | gene rule | PMID
(R,R)-Butane-2,3-diol:NAD+ oxidoreductase | NAD + BDOH ⇌ NADH + H+ + ACTN | cytosol | 1.1.1.4 | AR543_RS18870 | -
rxn02527 | NADH + H+ + Butanal ⇌ NAD + n-Butanol | cytosol | 1.1.1.- | AR543_RS19455 | -
Acetoacetate:CoA ligase (AMP-forming) | ATP + CoA + Acetoacetate → PPi + AMP + H+ + Acetoacetyl-CoA | cytosol | 6.2.1.16 | AR543_RS10760 and AR543_RS14145 and AR543_RS19490 | -

Genes: AR543_RS18870, AR543_RS19455, AR543_RS10760, AR543_RS14145, AR543_RS19490